AGORA2 Escherichia coli KTE194: Transport, periplasmatic (part 6 of 6)
Organism: Escherichia coli KTE194
1142 reactions.

- SCH 57871 [extracellular space] <-> SCH 57871 [periplasm]. SCH 57871 diffusion extracellular to periplasm, no gene assigned.
- selenite [extracellular space] <-> selenite [periplasm]. selenite diffusion extracellular to periplasm, no gene assigned.
- selenate [extracellular space] <-> selenate [periplasm]. selenate diffusion extracellular to periplasm, no gene assigned.
- D-serine [extracellular space] <-> D-serine [periplasm]. D-serine diffusion extracellular to periplasm, no gene assigned.
- H+ [periplasm] + D-serine [periplasm] <-> H+ [cytosol] + D-serine [cytosol]. d_Serine transport via proton symport, periplasmatic, no gene assigned.
- L-serine [extracellular space] <-> L-serine [periplasm]. L-serine diffusion extracellular to periplasm, no gene assigned.
- H+ [periplasm] + L-serine [periplasm] -> H+ [cytosol] + L-serine [cytosol]. Major Facilitator (Mfs) Tcdb:2.A.18.8.1, periplasmatic, no gene assigned.
- L-serine [periplasm] <-> L-serine [cytosol]. Major Facilitator (Mfs) Tcdb:2.A.1.44.1, periplasmatic, no gene assigned.
- Nw 1689 Acyl Glucuronide [extracellular space] <-> Nw 1689 Acyl Glucuronide [periplasm]. Nw 1689 Acyl Glucuronide diffusion extracellular to periplasm, no gene assigned.
- H+ [periplasm] + Nw 1689 Acyl Glucuronide [periplasm] -> H+ [cytosol] + Nw 1689 Acyl Glucuronide [cytosol]. Glucuronate transport in via proton symport Nw 1689 Acyl Glucuronide, periplasmatic, no gene assigned.
- Nw 1689 (N-Dealkylated Safinamide) [cytosol] -> Nw 1689 (N-Dealkylated Safinamide) [periplasm]. beta-glucuronidase reaction product export Nw 1689 (N-Dealkylated Safinamide), periplasmatic, no gene assigned.
- Nw 1689 (N-Dealkylated Safinamide) [extracellular space] <-> Nw 1689 (N-Dealkylated Safinamide) [periplasm]. Nw 1689 (N-Dealkylated Safinamide) diffusion extracellular to periplasm, no gene assigned.
- Sulfathiazole Glucuronide [extracellular space] <-> Sulfathiazole Glucuronide [periplasm]. Sulfathiazole Glucuronide diffusion extracellular to periplasm, no gene assigned.
- H+ [periplasm] + Sulfathiazole Glucuronide [periplasm] -> H+ [cytosol] + Sulfathiazole Glucuronide [cytosol]. Glucuronate transport in via proton symport Sulfathiazole Glucuronide, periplasmatic, no gene assigned.
- Sulfathiazole [cytosol] -> Sulfathiazole [periplasm]. beta-glucuronidase reaction product export Sulfathiazole, periplasmatic, no gene assigned.
- Sulfathiazole [extracellular space] <-> Sulfathiazole [periplasm]. Sulfathiazole diffusion extracellular to periplasm, no gene assigned.
- Siroheme [extracellular space] <-> Siroheme [periplasm]. Siroheme diffusion extracellular to periplasm, no gene assigned.
- ATP [cytosol] + H2O [cytosol] + Siroheme [periplasm] -> ADP [cytosol] + H+ [cytosol] + phosphate [cytosol] + Siroheme [cytosol]. Siroheme transport via ABC system, periplasmatic, no gene assigned.
- simvastatin-acyl-glucuronide [extracellular space] <-> simvastatin-acyl-glucuronide [periplasm]. simvastatin-acyl-glucuronide diffusion extracellular to periplasm, no gene assigned.
- H+ [periplasm] + simvastatin-acyl-glucuronide [periplasm] -> H+ [cytosol] + simvastatin-acyl-glucuronide [cytosol]. Glucuronate transport in via proton symport simvastatin-acyl-glucuronide, periplasmatic, no gene assigned.
- 2-Sulfamoylacetylphenol Glucuronide [extracellular space] <-> 2-Sulfamoylacetylphenol Glucuronide [periplasm]. 2-Sulfamoylacetylphenol Glucuronide diffusion extracellular to periplasm, no gene assigned.
- H+ [periplasm] + 2-Sulfamoylacetylphenol Glucuronide [periplasm] -> H+ [cytosol] + 2-Sulfamoylacetylphenol Glucuronide [cytosol]. Glucuronate transport in via proton symport 2-Sulfamoylacetylphenol Glucuronide, periplasmatic, no gene assigned.
- 2-Sulfamoylacetylphenol [cytosol] -> 2-Sulfamoylacetylphenol [periplasm]. beta-glucuronidase reaction product export 2-Sulfamoylacetylphenol, periplasmatic, no gene assigned.
- 2-Sulfamoylacetylphenol [extracellular space] <-> 2-Sulfamoylacetylphenol [periplasm]. 2-Sulfamoylacetylphenol diffusion extracellular to periplasm, no gene assigned.
- simvastatin dihydroxy acid form [cytosol] -> simvastatin dihydroxy acid form [periplasm]. beta-glucuronidase reaction product export simvastatin dihydroxy acid form, periplasmatic, no gene assigned.
- simvastatin dihydroxy acid form [extracellular space] <-> simvastatin dihydroxy acid form [periplasm]. simvastatin dihydroxy acid form diffusion extracellular to periplasm, no gene assigned.
- SN38 glucuronide [extracellular space] <-> SN38 glucuronide [periplasm]. SN38 glucuronide diffusion extracellular to periplasm, no gene assigned.
- H+ [periplasm] + SN38 glucuronide [periplasm] -> H+ [cytosol] + SN38 glucuronide [cytosol]. Glucuronate transport in via proton symport SN38 glucuronide, periplasmatic, no gene assigned.
- SN-38 [cytosol] -> SN-38 [periplasm]. beta-glucuronidase reaction product export SN-38 (active metabolite of irinotecan), periplasmatic, no gene assigned.
- SN-38 [extracellular space] <-> SN-38 [periplasm]. SN-38 diffusion extracellular to periplasm, no gene assigned.
- sulfate [extracellular space] <-> sulfate [periplasm]. sulfate diffusion extracellular to periplasm, no gene assigned.
- H+ [periplasm] + sulfate [periplasm] <-> H+ [cytosol] + sulfate [cytosol]. sulfate transport in via proton symport, periplasmatic, no gene assigned.
- ATP [cytosol] + H2O [cytosol] + sulfate [periplasm] -> ADP [cytosol] + H+ [cytosol] + phosphate [cytosol] + sulfate [cytosol]. sulfate transport via ABC system, periplasmatic (EC 3.6.3.25), no gene assigned.
- Spermidine [extracellular space] <-> Spermidine [periplasm]. Spermidine diffusion extracellular to periplasm, no gene assigned.
- ATP [cytosol] + H2O [cytosol] + Spermidine [periplasm] -> ADP [cytosol] + H+ [cytosol] + phosphate [cytosol] + Spermidine [cytosol]. spermidine transport via ABC system, periplasmatic (EC 3.6.3.31), no gene assigned.
- Sulfinpyrazone Glucuronide [extracellular space] <-> Sulfinpyrazone Glucuronide [periplasm]. Sulfinpyrazone Glucuronide diffusion extracellular to periplasm, no gene assigned.
- H+ [periplasm] + Sulfinpyrazone Glucuronide [periplasm] -> H+ [cytosol] + Sulfinpyrazone Glucuronide [cytosol]. Glucuronate transport in via proton symport Sulfinpyrazone Glucuronide, periplasmatic, no gene assigned.
- Sulfinpyrazone Sulfone Glucuronide [extracellular space] <-> Sulfinpyrazone Sulfone Glucuronide [periplasm]. Sulfinpyrazone Sulfone Glucuronide diffusion extracellular to periplasm, no gene assigned.
- H+ [periplasm] + Sulfinpyrazone Sulfone Glucuronide [periplasm] -> H+ [cytosol] + Sulfinpyrazone Sulfone Glucuronide [cytosol]. Glucuronate transport in via proton symport Sulfinpyrazone Sulfone Glucuronide, periplasmatic, no gene assigned.
- Sulfinpyrazone Sulfone [cytosol] -> Sulfinpyrazone Sulfone [periplasm]. beta-glucuronidase reaction product export Sulfinpyrazone Sulfone, periplasmatic, no gene assigned.
- Sulfinpyrazone Sulfone [extracellular space] <-> Sulfinpyrazone Sulfone [periplasm]. Sulfinpyrazone Sulfone diffusion extracellular to periplasm, no gene assigned.
- Sulfinpyrazone [cytosol] -> Sulfinpyrazone [periplasm]. beta-glucuronidase reaction product export Sulfinpyrazone, periplasmatic, no gene assigned.
- Sulfinpyrazone [extracellular space] <-> Sulfinpyrazone [periplasm]. Sulfinpyrazone diffusion extracellular to periplasm, no gene assigned.
- Sitagliptin M3 (Ether Glucuronide Conjugate Of A Hydroxylated Derivative) [extracellular space] <-> Sitagliptin M3 (Ether Glucuronide Conjugate Of A Hydroxylated Derivative) [periplasm]. Sitagliptin M3 (Ether Glucuronide Conjugate Of A Hydroxylated Derivative) diffusion extracellular to periplasm, no gene assigned.
- H+ [periplasm] + Sitagliptin M3 (Ether Glucuronide Conjugate Of A Hydroxylated Derivative) [periplasm] -> H+ [cytosol] + Sitagliptin M3 (Ether Glucuronide Conjugate Of A Hydroxylated Derivative) [cytosol]. Glucuronate transport in via proton symport Sitagliptin M3 (Ether Glucuronide Conjugate Of A Hydroxylated Derivative), periplasm... <Preview truncated at 128 characters>, no gene assigned.
- Sitagliptin M4 (N-Carbomyl Glucuronide Conjugate) [extracellular space] <-> Sitagliptin M4 (N-Carbomyl Glucuronide Conjugate) [periplasm]. Sitagliptin M4 (N-Carbomyl Glucuronide Conjugate) diffusion extracellular to periplasm, no gene assigned.
- H+ [periplasm] + Sitagliptin M4 (N-Carbomyl Glucuronide Conjugate) [periplasm] -> H+ [cytosol] + Sitagliptin M4 (N-Carbomyl Glucuronide Conjugate) [cytosol]. Glucuronate transport in via proton symport Sitagliptin M4 (N-Carbomyl Glucuronide Conjugate), periplasmatic, no gene assigned.
- Sitagliptin [cytosol] -> Sitagliptin [periplasm]. beta-glucuronidase reaction product export Sitagliptin, periplasmatic, no gene assigned.
- Sitagliptin [extracellular space] <-> Sitagliptin [periplasm]. Sitagliptin diffusion extracellular to periplasm, no gene assigned.
- Stachyose [extracellular space] <-> Stachyose [periplasm]. Stachyose diffusion extracellular to periplasm, no gene assigned.
- ATP [cytosol] + H2O [cytosol] + Stachyose [periplasm] -> ADP [cytosol] + H+ [cytosol] + phosphate [cytosol] + Stachyose [cytosol]. stachyose transport via ABC system (import), periplasmatic, no gene assigned.
- Sucrose [extracellular space] <-> Sucrose [periplasm]. Sucrose diffusion extracellular to periplasm, no gene assigned.
- Phosphoenolpyruvate [cytosol] + Sucrose [periplasm] -> Pyruvate [cytosol] + Sucrose 6-phosphate [cytosol]. sucrose transport via PEP:Pyr PTS, periplasmatic, no gene assigned.
- sulfoacetate [extracellular space] <-> sulfoacetate [periplasm]. sulfoacetate diffusion extracellular to periplasm, no gene assigned.
- ATP [cytosol] + H2O [cytosol] + sulfoacetate [periplasm] -> ADP [cytosol] + H+ [cytosol] + phosphate [cytosol] + sulfoacetate [cytosol]. sulfoacetate transport via ABC system, periplasmatic, no gene assigned.
- S-4-Hydroxywarfarin Glucuronate [extracellular space] <-> S-4-Hydroxywarfarin Glucuronate [periplasm]. S-4-Hydroxywarfarin Glucuronate diffusion extracellular to periplasm, no gene assigned.
- S-4-Hydroxywarfarin Glucuronate [periplasm] + H+ [periplasm] -> S-4-Hydroxywarfarin Glucuronate [cytosol] + H+ [cytosol]. Glucuronate transport in via proton symport S-4-Hydroxywarfarin Glucuronate, periplasmatic, no gene assigned.
- S-4-Hydroxywarfarin [cytosol] -> S-4-Hydroxywarfarin [periplasm]. beta-glucuronidase reaction product export S-4-Hydroxywarfarin, periplasmatic, no gene assigned.
- S-4-Hydroxywarfarin [extracellular space] <-> S-4-Hydroxywarfarin [periplasm]. S-4-Hydroxywarfarin diffusion extracellular to periplasm, no gene assigned.
- S-6-Hydroxywarfarin Glucuronate [extracellular space] <-> S-6-Hydroxywarfarin Glucuronate [periplasm]. S-6-Hydroxywarfarin Glucuronate diffusion extracellular to periplasm, no gene assigned.
- S-6-Hydroxywarfarin Glucuronate [periplasm] + H+ [periplasm] -> S-6-Hydroxywarfarin Glucuronate [cytosol] + H+ [cytosol]. Glucuronate transport in via proton symport S-6-Hydroxywarfarin Glucuronate, periplasmatic, no gene assigned.
- S-6-Hydroxywarfarin [cytosol] -> S-6-Hydroxywarfarin [periplasm]. beta-glucuronidase reaction product export S-6-Hydroxywarfarin, periplasmatic, no gene assigned.
- S-6-Hydroxywarfarin [extracellular space] <-> S-6-Hydroxywarfarin [periplasm]. S-6-Hydroxywarfarin diffusion extracellular to periplasm, no gene assigned.
- D-Tagaturonate [extracellular space] <-> D-Tagaturonate [periplasm]. D-Tagaturonate diffusion extracellular to periplasm, no gene assigned.
- ATP [cytosol] + H2O [cytosol] + D-Tagaturonate [periplasm] -> ADP [cytosol] + H+ [cytosol] + phosphate [cytosol] + D-Tagaturonate [cytosol]. D-Tagaturonate transport via ABC system, periplasmatic, no gene assigned.
- N-(2-Methyl-3-Chlorophenyl)-Anthranilic Acid [extracellular space] <-> N-(2-Methyl-3-Chlorophenyl)-Anthranilic Acid [periplasm]. N-(2-Methyl-3-Chlorophenyl)-Anthranilic Acid diffusion extracellular to periplasm, no gene assigned.
- H+ [periplasm] + N-(2-Methyl-3-Chlorophenyl)-Anthranilic Acid [periplasm] -> H+ [cytosol] + N-(2-Methyl-3-Chlorophenyl)-Anthranilic Acid [cytosol]. Glucuronate transport in via proton symport N-(2-Methyl-3-Chlorophenyl)-Anthranilic Acid, periplasmatic, no gene assigned.
- Taurine [extracellular space] <-> Taurine [periplasm]. Taurine diffusion extracellular to periplasm, no gene assigned.
- ATP [cytosol] + H2O [cytosol] + Taurine [periplasm] -> ADP [cytosol] + H+ [cytosol] + phosphate [cytosol] + Taurine [cytosol]. taurine transport via ABC system, periplasmatic (EC 3.6.3.36), no gene assigned.
- taurocholate [extracellular space] <-> taurocholate [periplasm]. Taurocholate diffusion extracellular to periplasm, no gene assigned.
- taurochenodeoxycholate [extracellular space] <-> taurochenodeoxycholate [periplasm]. taurochenodeoxycholate diffusion extracellular to periplasm, no gene assigned.
- Taurodeoxycholic acid [extracellular space] <-> Taurodeoxycholic acid [periplasm]. Taurodeoxycholic acid diffusion extracellular to periplasm, no gene assigned.
- Troglitazone Glucuronide [extracellular space] <-> Troglitazone Glucuronide [periplasm]. Troglitazone Glucuronide diffusion extracellular to periplasm, no gene assigned.
- H+ [periplasm] + Troglitazone Glucuronide [periplasm] -> H+ [cytosol] + Troglitazone Glucuronide [cytosol]. Glucuronate transport in via proton symport Troglitazone Glucuronide, periplasmatic, no gene assigned.
- Troglitazone [cytosol] -> Troglitazone [periplasm]. beta-glucuronidase reaction product export Troglitazone, periplasmatic, no gene assigned.
- Troglitazone [extracellular space] <-> Troglitazone [periplasm]. Troglitazone diffusion extracellular to periplasm, no gene assigned.
- 5,6,7,8-Tetrahydrofolate [cytosol] -> 5,6,7,8-Tetrahydrofolate [periplasm]. Tetrahydrofolate secretion, periplasmatic, no gene assigned.
- 5,6,7,8-Tetrahydrofolate [extracellular space] <-> 5,6,7,8-Tetrahydrofolate [periplasm]. 5,6,7,8-Tetrahydrofolate diffusion extracellular to periplasm, no gene assigned.
- Thiamin [extracellular space] <-> Thiamin [periplasm]. Thiamin diffusion extracellular to periplasm, no gene assigned.
- ATP [cytosol] + H2O [cytosol] + Thiamin [periplasm] -> ADP [cytosol] + H+ [cytosol] + phosphate [cytosol] + Thiamin [cytosol]. thiamine transport via ABC system, periplasmatic, no gene assigned.
- H+ [cytosol] + Thiamin [periplasm] <-> H+ [periplasm] + Thiamin [cytosol]. Thiamine Transport in via Proton Antiport, periplasmatic, no gene assigned.
- L-threonine [extracellular space] <-> L-threonine [periplasm]. L-threonine diffusion extracellular to periplasm, no gene assigned.
- H+ [periplasm] + L-threonine [periplasm] <-> H+ [cytosol] + L-threonine [cytosol]. L-threonine reversible transport via proton symport, periplasmatic, no gene assigned.
- thiomethyl-sulphoxide-conjugate-acetaminophen [cytosol] -> thiomethyl-sulphoxide-conjugate-acetaminophen [periplasm]. beta-glucuronidase reaction product export thiomethyl-sulphoxide-conjugate-acetaminophen, periplasmatic, no gene assigned.
- thiomethyl-sulphoxide-conjugate-acetaminophen [extracellular space] <-> thiomethyl-sulphoxide-conjugate-acetaminophen [periplasm]. thiomethyl-sulphoxide-conjugate-acetaminophen diffusion extracellular to periplasm, no gene assigned.
- Thymidine [extracellular space] <-> Thymidine [periplasm]. Thymidine diffusion extracellular to periplasm, no gene assigned.
- H+ [periplasm] + Thymidine [periplasm] <-> H+ [cytosol] + Thymidine [cytosol]. Thymidine Transport in via Proton Symport Reversible, periplasmatic, no gene assigned.
- Tolfenamic Acid 1A [cytosol] -> Tolfenamic Acid 1A [periplasm]. beta-glucuronidase reaction product export Tolfenamic Acid 1A, periplasmatic, no gene assigned.
- Tolfenamic Acid 1A [extracellular space] <-> Tolfenamic Acid 1A [periplasm]. Tolfenamic Acid 1A diffusion extracellular to periplasm, no gene assigned.
- Tolfenamic Acid 1B [cytosol] -> Tolfenamic Acid 1B [periplasm]. beta-glucuronidase reaction product export Tolfenamic Acid 1B, periplasmatic, no gene assigned.
- Tolfenamic Acid 1B [extracellular space] <-> Tolfenamic Acid 1B [periplasm]. Tolfenamic Acid 1B diffusion extracellular to periplasm, no gene assigned.
- Tolfenamic Acid 1X [cytosol] -> Tolfenamic Acid 1X [periplasm]. beta-glucuronidase reaction product export Tolfenamic Acid 1X, periplasmatic, no gene assigned.
- Tolfenamic Acid 1X [extracellular space] <-> Tolfenamic Acid 1X [periplasm]. Tolfenamic Acid 1X diffusion extracellular to periplasm, no gene assigned.
- Tolfenamic Acid 2A [cytosol] -> Tolfenamic Acid 2A [periplasm]. beta-glucuronidase reaction product export Tolfenamic Acid 2A, periplasmatic, no gene assigned.
- Tolfenamic Acid 2A [extracellular space] <-> Tolfenamic Acid 2A [periplasm]. Tolfenamic Acid 2A diffusion extracellular to periplasm, no gene assigned.
- Tolfenamic Acid 2 [cytosol] -> Tolfenamic Acid 2 [periplasm]. beta-glucuronidase reaction product export Tolfenamic Acid 2, periplasmatic, no gene assigned.
- Tolfenamic Acid 2 [extracellular space] <-> Tolfenamic Acid 2 [periplasm]. Tolfenamic Acid 2 diffusion extracellular to periplasm, no gene assigned.
- Tolfenamic Acid 3 [cytosol] -> Tolfenamic Acid 3 [periplasm]. beta-glucuronidase reaction product export Tolfenamic Acid 3, periplasmatic, no gene assigned.
- Tolfenamic Acid 3 [extracellular space] <-> Tolfenamic Acid 3 [periplasm]. Tolfenamic Acid 3 diffusion extracellular to periplasm, no gene assigned.
- Tolfenamic Acid 4 [cytosol] -> Tolfenamic Acid 4 [periplasm]. beta-glucuronidase reaction product export Tolfenamic Acid 4, periplasmatic, no gene assigned.
- Tolfenamic Acid 4 [extracellular space] <-> Tolfenamic Acid 4 [periplasm]. Tolfenamic Acid 4 diffusion extracellular to periplasm, no gene assigned.
- N-(2-Hydroxymethyl-3-Chlorophenyl)-Anthranilic Acid [extracellular space] <-> N-(2-Hydroxymethyl-3-Chlorophenyl)-Anthranilic Acid [periplasm]. N-(2-Hydroxymethyl-3-Chlorophenyl)-Anthranilic Acid  diffusion extracellular to periplasm, no gene assigned.
- H+ [periplasm] + N-(2-Hydroxymethyl-3-Chlorophenyl)-Anthranilic Acid [periplasm] -> H+ [cytosol] + N-(2-Hydroxymethyl-3-Chlorophenyl)-Anthranilic Acid [cytosol]. Glucuronate transport in via proton symport N-(2-Hydroxymethyl-3-Chlorophenyl)-Anthranilic Acid, periplasmatic, no gene assigned.
- N-(2-Hydroxymethyl-3-Chloro-4-Hydroxyphenyl)-Anthranilic Acid [extracellular space] <-> N-(2-Hydroxymethyl-3-Chloro-4-Hydroxyphenyl)-Anthranilic Acid [periplasm]. N-(2-Hydroxymethyl-3-Chloro-4-Hydroxyphenyl)-Anthranilic Acid  diffusion extracellular to periplasm, no gene assigned.
- H+ [periplasm] + N-(2-Hydroxymethyl-3-Chloro-4-Hydroxyphenyl)-Anthranilic Acid [periplasm] -> H+ [cytosol] + N-(2-Hydroxymethyl-3-Chloro-4-Hydroxyphenyl)-Anthranilic Acid [cytosol]. Glucuronate transport in via proton symport N-(2-Hydroxymethyl-3-Chloro-4-Hydroxyphenyl)-Anthranilic Acid, periplasmatic, no gene assigned.
- N-(2-Formyl-3-Chlorophenyl) Anthranilic Acid [extracellular space] <-> N-(2-Formyl-3-Chlorophenyl) Anthranilic Acid [periplasm]. N-(2-Formyl-3-Chlorophenyl) Anthranilic Acid  diffusion extracellular to periplasm, no gene assigned.
- H+ [periplasm] + N-(2-Formyl-3-Chlorophenyl) Anthranilic Acid [periplasm] -> H+ [cytosol] + N-(2-Formyl-3-Chlorophenyl) Anthranilic Acid [cytosol]. Glucuronate transport in via proton symport N-(2-Formyl-3-Chlorophenyl) Anthranilic Acid, periplasmatic, no gene assigned.
- Tolfenamic Acid M4A [extracellular space] <-> Tolfenamic Acid M4A [periplasm]. Tolfenamic Acid M4A diffusion extracellular to periplasm, no gene assigned.
- H+ [periplasm] + Tolfenamic Acid M4A [periplasm] -> H+ [cytosol] + Tolfenamic Acid M4A [cytosol]. Glucuronate transport in via proton symport Tolfenamic Acid M4A, periplasmatic, no gene assigned.
- N-(2-Methyl-3- Chloro-4-Hydroxyphenyl)-Anthranilic Acid [extracellular space] <-> N-(2-Methyl-3- Chloro-4-Hydroxyphenyl)-Anthranilic Acid [periplasm]. N-(2-Methyl-3- Chloro-4-Hydroxyphenyl)-Anthranilic Acid  diffusion extracellular to periplasm, no gene assigned.
- H+ [periplasm] + N-(2-Methyl-3- Chloro-4-Hydroxyphenyl)-Anthranilic Acid [periplasm] -> H+ [cytosol] + N-(2-Methyl-3- Chloro-4-Hydroxyphenyl)-Anthranilic Acid [cytosol]. Glucuronate transport in via proton symport N-(2-Methyl-3- Chloro-4-Hydroxyphenyl)-Anthranilic Acid, periplasmatic, no gene assigned.
- Tolfenamic Acid M5A [extracellular space] <-> Tolfenamic Acid M5A [periplasm]. Tolfenamic Acid M5A diffusion extracellular to periplasm, no gene assigned.
- H+ [periplasm] + Tolfenamic Acid M5A [periplasm] -> H+ [cytosol] + Tolfenamic Acid M5A [cytosol]. Glucuronate transport in via proton symport Tolfenamic Acid M5A, periplasmatic, no gene assigned.
- Tolfenamic Acid M5B [extracellular space] <-> Tolfenamic Acid M5B [periplasm]. Tolfenamic Acid M5B diffusion extracellular to periplasm, no gene assigned.
- H+ [periplasm] + Tolfenamic Acid M5B [periplasm] -> H+ [cytosol] + Tolfenamic Acid M5B [cytosol]. Glucuronate transport in via proton symport Tolfenamic Acid M5B, periplasmatic, no gene assigned.
- N-(2-Methyl-3-Chloro-5-Hydroxyphenyl)-Anthranilic Acid [extracellular space] <-> N-(2-Methyl-3-Chloro-5-Hydroxyphenyl)-Anthranilic Acid [periplasm]. N-(2-Methyl-3-Chloro-5-Hydroxyphenyl)-Anthranilic Acid  diffusion extracellular to periplasm, no gene assigned.
- H+ [periplasm] + N-(2-Methyl-3-Chloro-5-Hydroxyphenyl)-Anthranilic Acid [periplasm] -> H+ [cytosol] + N-(2-Methyl-3-Chloro-5-Hydroxyphenyl)-Anthranilic Acid [cytosol]. Glucuronate transport in via proton symport N-(2-Methyl-3-Chloro-5-Hydroxyphenyl)-Anthranilic Acid, periplasmatic, no gene assigned.
- N-(2-Methyl-3-Chloro-5-Hydroxyphenyl)-Anthranilic Acid [cytosol] -> N-(2-Methyl-3-Chloro-5-Hydroxyphenyl)-Anthranilic Acid [periplasm]. beta-glucuronidase reaction product export N-(2-Methyl-3-Chloro-5-Hydroxyphenyl)-Anthranilic Acid, periplasmatic, no gene assigned.
- N-(2-Carboxy-3-Chlorophenyl)-Anthranilic Acid [extracellular space] <-> N-(2-Carboxy-3-Chlorophenyl)-Anthranilic Acid [periplasm]. N-(2-Carboxy-3-Chlorophenyl)-Anthranilic Acid  diffusion extracellular to periplasm, no gene assigned.
- H+ [periplasm] + N-(2-Carboxy-3-Chlorophenyl)-Anthranilic Acid [periplasm] -> H+ [cytosol] + N-(2-Carboxy-3-Chlorophenyl)-Anthranilic Acid [cytosol]. Glucuronate transport in via proton symport N-(2-Carboxy-3-Chlorophenyl)-Anthranilic Acid, periplasmatic, no gene assigned.
- N-(2-Methyl-3-Chloro-4-Metoxyphenyl)-Anthranilic Acid [extracellular space] <-> N-(2-Methyl-3-Chloro-4-Metoxyphenyl)-Anthranilic Acid [periplasm]. N-(2-Methyl-3-Chloro-4-Metoxyphenyl)-Anthranilic Acid  diffusion extracellular to periplasm, no gene assigned.
- H+ [periplasm] + N-(2-Methyl-3-Chloro-4-Metoxyphenyl)-Anthranilic Acid [periplasm] -> H+ [cytosol] + N-(2-Methyl-3-Chloro-4-Metoxyphenyl)-Anthranilic Acid [cytosol]. Glucuronate transport in via proton symport N-(2-Methyl-3-Chloro-4-Metoxyphenyl)-Anthranilic Acid, periplasmatic, no gene assigned.
- Tolfenamic Acid [cytosol] -> Tolfenamic Acid [periplasm]. beta-glucuronidase reaction product export Tolfenamic Acid, periplasmatic, no gene assigned.
- Tolfenamic Acid [extracellular space] <-> Tolfenamic Acid [periplasm]. Tolfenamic Acid diffusion extracellular to periplasm, no gene assigned.
- Telmisartan Glucuronide [extracellular space] <-> Telmisartan Glucuronide [periplasm]. Telmisartan Glucuronide diffusion extracellular to periplasm, no gene assigned.
- H+ [periplasm] + Telmisartan Glucuronide [periplasm] -> H+ [cytosol] + Telmisartan Glucuronide [cytosol]. Glucuronate transport in via proton symport Telmisartan Glucuronide, periplasmatic, no gene assigned.
- Telmisartan [cytosol] -> Telmisartan [periplasm]. beta-glucuronidase reaction product export Telmisartan, periplasmatic, no gene assigned.
- Telmisartan [extracellular space] <-> Telmisartan [periplasm]. Telmisartan diffusion extracellular to periplasm, no gene assigned.
- thiomethyl-conjugate-acetaminophen [cytosol] -> thiomethyl-conjugate-acetaminophen [periplasm]. beta-glucuronidase reaction product export thiomethyl-conjugate-acetaminophen, periplasmatic, no gene assigned.
- thiomethyl-conjugate-acetaminophen [extracellular space] <-> thiomethyl-conjugate-acetaminophen [periplasm]. thiomethyl-conjugate-acetaminophen diffusion extracellular to periplasm, no gene assigned.
- Trimethylamine N-oxide [extracellular space] <-> Trimethylamine N-oxide [periplasm]. Trimethylamine N-oxide diffusion extracellular to periplasm, no gene assigned.
- trimethylamine [extracellular space] <-> trimethylamine [periplasm]. trimethylamine diffusion extracellular to periplasm, no gene assigned.
- Tolcapone N-Acetyl Amino Glucuronide [extracellular space] <-> Tolcapone N-Acetyl Amino Glucuronide [periplasm]. Tolcapone N-Acetyl Amino Glucuronide diffusion extracellular to periplasm, no gene assigned.
- H+ [periplasm] + Tolcapone N-Acetyl Amino Glucuronide [periplasm] -> H+ [cytosol] + Tolcapone N-Acetyl Amino Glucuronide [cytosol]. Glucuronate transport in via proton symport Tolcapone N-Acetyl Amino Glucuronide, periplasmatic, no gene assigned.
- Tolcapone N-Acetyl Amino Metabolite [cytosol] -> Tolcapone N-Acetyl Amino Metabolite [periplasm]. beta-glucuronidase reaction product export Tolcapone N-Acetyl Amino Metabolite, periplasmatic, no gene assigned.
- Tolcapone N-Acetyl Amino Metabolite [extracellular space] <-> Tolcapone N-Acetyl Amino Metabolite [periplasm]. Tolcapone N-Acetyl Amino Metabolite diffusion extracellular to periplasm, no gene assigned.
- Tolcapone Amine Glucuronide [extracellular space] <-> Tolcapone Amine Glucuronide [periplasm]. Tolcapone Amine Glucuronide diffusion extracellular to periplasm, no gene assigned.
- H+ [periplasm] + Tolcapone Amine Glucuronide [periplasm] -> H+ [cytosol] + Tolcapone Amine Glucuronide [cytosol]. Glucuronate transport in via proton symport Tolcapone Amine Glucuronide, periplasmatic, no gene assigned.
- Tolcapone Amine Derivative [cytosol] -> Tolcapone Amine Derivative [periplasm]. beta-glucuronidase reaction product export Tolcapone Amine Derivative, periplasmatic, no gene assigned.
- Tolcapone Amine Derivative [extracellular space] <-> Tolcapone Amine Derivative [periplasm]. Tolcapone Amine Derivative diffusion extracellular to periplasm, no gene assigned.
- Tolcapone 3-Beta-D-Glucuronide [extracellular space] <-> Tolcapone 3-Beta-D-Glucuronide [periplasm]. Tolcapone 3-Beta-D-Glucuronide diffusion extracellular to periplasm, no gene assigned.
- H+ [periplasm] + Tolcapone 3-Beta-D-Glucuronide [periplasm] -> H+ [cytosol] + Tolcapone 3-Beta-D-Glucuronide [cytosol]. Glucuronate transport in via proton symport Tolcapone 3-Beta-D-Glucuronide, periplasmatic, no gene assigned.
- Tolcapone [cytosol] -> Tolcapone [periplasm]. beta-glucuronidase reaction product export Tolcapone?Ñ?è, periplasmatic, no gene assigned.
- Tolcapone [extracellular space] <-> Tolcapone [periplasm]. Tolcapone?Ñ?è diffusion extracellular to periplasm, no gene assigned.
- Tempol Hydroxylamine [cytosol] -> Tempol Hydroxylamine [periplasm]. beta-glucuronidase reaction product export Tempol Hydroxylamine, periplasmatic, no gene assigned.
- Tempol Hydroxylamine [extracellular space] <-> Tempol Hydroxylamine [periplasm]. Tempol Hydroxylamine diffusion extracellular to periplasm, no gene assigned.
- Tempol 1-O-Glucuronide And 4-O-Glucoside [extracellular space] <-> Tempol 1-O-Glucuronide And 4-O-Glucoside [periplasm]. Tempol 1-O-Glucuronide And 4-O-Glucoside diffusion extracellular to periplasm, no gene assigned.
- H+ [periplasm] + Tempol 1-O-Glucuronide And 4-O-Glucoside [periplasm] -> H+ [cytosol] + Tempol 1-O-Glucuronide And 4-O-Glucoside [cytosol]. Glucuronate transport in via proton symport Tempol 1-O-Glucuronide And 4-O-Glucoside, periplasmatic, no gene assigned.
- Tempol 4-O-Glucuronide [extracellular space] <-> Tempol 4-O-Glucuronide [periplasm]. Tempol 4-O-Glucuronide diffusion extracellular to periplasm, no gene assigned.
- H+ [periplasm] + Tempol 4-O-Glucuronide [periplasm] -> H+ [cytosol] + Tempol 4-O-Glucuronide [cytosol]. Glucuronate transport in via proton symport Tempol 4-O-Glucuronide, periplasmatic, no gene assigned.
- Tempol 4-O-Glucoside [cytosol] -> Tempol 4-O-Glucoside [periplasm]. beta-glucuronidase reaction product export Tempol 4-O-Glucoside, periplasmatic, no gene assigned.
- Tempol 4-O-Glucoside [extracellular space] <-> Tempol 4-O-Glucoside [periplasm]. Tempol 4-O-Glucoside diffusion extracellular to periplasm, no gene assigned.
- Trehalose [extracellular space] <-> Trehalose [periplasm]. Trehalose diffusion extracellular to periplasm, no gene assigned.
- Phosphoenolpyruvate [cytosol] + Trehalose [periplasm] -> Pyruvate [cytosol] + alpha,alpha-Trehalose 6-phosphate [cytosol]. trehalose transport via PEP:Pyr PTS, periplasmatic (EC 2.7.1.69), no gene assigned.
- L-tryptophan [extracellular space] <-> L-tryptophan [periplasm]. L-tryptophan diffusion extracellular to periplasm, no gene assigned.
- H+ [periplasm] + L-tryptophan [periplasm] <-> H+ [cytosol] + L-tryptophan [cytosol]. L-tryptophan reversible transport via proton symport, periplasmatic, no gene assigned.
- thiomethyl-sulphoxide-acetaminophen-glucuronide [extracellular space] <-> thiomethyl-sulphoxide-acetaminophen-glucuronide [periplasm]. thiomethyl-sulphoxide-acetaminophen-glucuronide diffusion extracellular to periplasm, no gene assigned.
- H+ [periplasm] + thiomethyl-sulphoxide-acetaminophen-glucuronide [periplasm] -> H+ [cytosol] + thiomethyl-sulphoxide-acetaminophen-glucuronide [cytosol]. Glucuronate transport in via proton symport thiomethyl-sulphoxide-acetaminophen-glucuronide, periplasmatic, no gene assigned.
- thiosulfate(2-) [extracellular space] <-> thiosulfate(2-) [periplasm]. thiosulfate(2-) diffusion extracellular to periplasm, no gene assigned.
- ATP [cytosol] + H2O [cytosol] + thiosulfate(2-) [periplasm] -> ADP [cytosol] + H+ [cytosol] + phosphate [cytosol] + thiosulfate(2-) [cytosol]. thiosulfate transport via ABC system, periplasmatic (EC 3.6.3.25), no gene assigned.
- tetradecanoate (n-C14:0) [extracellular space] <-> tetradecanoate (n-C14:0) [periplasm]. tetradecanoate (n-C14:0) diffusion extracellular to periplasm, no gene assigned.
- H+ [periplasm] + tetradecanoate (n-C14:0) [periplasm] -> H+ [cytosol] + tetradecanoate (n-C14:0) [cytosol]. Tetradecanoate transport via proton symport, periplasmatic, no gene assigned.
- L-tyrosine [extracellular space] <-> L-tyrosine [periplasm]. L-tyrosine diffusion extracellular to periplasm, no gene assigned.
- H+ [periplasm] + L-tyrosine [periplasm] <-> H+ [cytosol] + L-tyrosine [cytosol]. L-tyrosine reversible transport via proton symport, periplasmatic, no gene assigned.
- uracil [extracellular space] <-> uracil [periplasm]. uracil diffusion extracellular to periplasm, no gene assigned.
- H+ [periplasm] + uracil [periplasm] -> H+ [cytosol] + uracil [cytosol]. uracil transport in via proton symport, periplasmatic, no gene assigned.
- Uridine [extracellular space] <-> Uridine [periplasm]. Uridine diffusion extracellular to periplasm, no gene assigned.
- H+ [periplasm] + Uridine [periplasm] <-> H+ [cytosol] + Uridine [cytosol]. Uridine Transport in via Proton Symport Reversible, periplasmatic, no gene assigned.
- L-valine [extracellular space] <-> L-valine [periplasm]. L-valine diffusion extracellular to periplasm, no gene assigned.
- ATP [cytosol] + H2O [cytosol] + L-valine [periplasm] -> ADP [cytosol] + H+ [cytosol] + phosphate [cytosol] + L-valine [cytosol]. L-valine transport via ABC system, periplasmatic, no gene assigned.
- H+ [periplasm] + L-valine [periplasm] <-> H+ [cytosol] + L-valine [cytosol]. L-valine reversible transport via proton symport, periplasmatic, no gene assigned.
- Xanthine [extracellular space] <-> Xanthine [periplasm]. Xanthine diffusion extracellular to periplasm, no gene assigned.
- H+ [periplasm] + Xanthine [periplasm] -> H+ [cytosol] + Xanthine [cytosol]. xanthine transport in via proton symport, periplasmatic, no gene assigned.
- xanthosine [extracellular space] <-> xanthosine [periplasm]. xanthosine diffusion extracellular to periplasm, no gene assigned.
- H+ [periplasm] + xanthosine [periplasm] <-> H+ [cytosol] + xanthosine [cytosol]. Xanthosine transport via proton symport (periplasm), periplasmatic, no gene assigned.
- aldehydo-D-xylose [extracellular space] <-> aldehydo-D-xylose [periplasm]. aldehydo-D-xylose diffusion extracellular to periplasm, no gene assigned.
- ATP [cytosol] + H2O [cytosol] + aldehydo-D-xylose [periplasm] -> ADP [cytosol] + H+ [cytosol] + phosphate [cytosol] + aldehydo-D-xylose [cytosol]. D-xylose transport via ABC system, periplasmatic, no gene assigned.
- aldehydo-D-xylose [periplasm] <-> aldehydo-D-xylose [cytosol]. D-Xylose Reversible Transport, periplasmatic, no gene assigned.
- Zinc [extracellular space] <-> Zinc [periplasm]. Zinc diffusion extracellular to periplasm, no gene assigned.
- ATP [cytosol] + H2O [cytosol] + Zinc [periplasm] -> ADP [cytosol] + H+ [cytosol] + phosphate [cytosol] + Zinc [cytosol]. zinc transport via ABC system, periplasmatic (EC 3.6.3.5), no gene assigned.